Pathway: Secondary bile acid biosynthesis - Lactiplantibacillus plantarum B21
KEGG pathway lpb00121
Organism: Lactiplantibacillus plantarum B21 (Prokaryotes > Bacteria > Bacilli > Lactiplantibacillus)
The steps and any description are KEGG's general ones. This genome's genes are matched to them by orthology.
Class: Metabolism > Lipid metabolism

The secondary bile acids are derived from the primary bile acids by the enzymatic action of intestinal bacteria through the process of deconjugation and dehydroxylation. The secondary bile acids in humans include deoxycholic acid and lithocholic acid, formed from the 7alpha-dehydroxylation of cholic acid and chenodeoxycholic acid, respectively.

## Genes
* SH83_14665: choloylglycine hydrolase [K01442; EC 3.5.1.24]
